# Sulfur cycle - Providencia rettgeri
KEGG pathway prg01320
Organism: Providencia rettgeri (Prokaryotes > Bacteria > Enterobacteria > Providencia)
Projected from a reference pathway through KEGG orthologs, so not all of it need apply to this organism.
Class: Pathway map

Sulfur is one of the six most common chemical elements CHNOPS that constitute living organisms. This map shows a biogeochemical cycle of sulfur compounds and how different microorganisms are responsible for chemical transformations under different environments including atmospheric, hydrospheric and lithospheric environments. Details of chemical reactions and responsible enzymes are shown in map00920 for Sulfur metabolism. Here chemical transformations are represented by KEGG modules, including sulfur reduction from elemental sulfur to hydrogen sulfide by sulfur-reducing bacteria and archaea, sulfide oxidation from hydrogen sulfide to elemental sulfur by sulfur-oxidizing phototrophs, sulfur oxidataion from thiosulfate to sulfate by sulfur-oxidizing chemotrophs, dissimilatory sulfate reduction by sulfate-reducing bacteria and archaea, and assimilatory sulfate reduction by both prokaryotes and eukaryotes excluding animals.

## Assimilatory sulfate reduction, sulfate => H2S (module M00176, complete in this genome)
(1) Sulfate => Adenylyl sulfate. ATP + Sulfate <=> Diphosphate + Adenylyl sulfate (R00529, EC 2.7.7.4). Catalysed by sulfate adenylyltransferase subunit 1: cysN (RB151_034940); sulfate adenylyltransferase subunit 2: cysD (RB151_034950).
(2) Adenylyl sulfate => 3'-Phosphoadenylyl sulfate. ATP + Adenylyl sulfate <=> ADP + 3'-Phosphoadenylyl sulfate (R00509, EC 2.7.1.25). Catalysed by adenylylsulfate kinase: cysC (RB151_034930).
(3) 3'-Phosphoadenylyl sulfate => Sulfite. Thioredoxin + 3'-Phosphoadenylyl sulfate <=> Thioredoxin disulfide + Sulfite + Adenosine 3',5'-bisphosphate (R02021, EC 1.8.4.8). Catalysed by phosphoadenosine phosphosulfate reductase: cysH (RB151_034980).
(4) Sulfite => Hydrogen sulfide. Hydrogen sulfide + 3 NADP+ + 3 H2O <=> Sulfite + 3 NADPH + 3 H+ (R00858, EC 1.8.1.2). Catalysed by sulfite reductase (NADPH) flavoprotein alpha-component: cysJ_2 (RB151_035000); sulfite reductase (NADPH) hemoprotein beta-component: cysI (RB151_034990).

## Further reactions
* Hydrogen sulfide => L-Cysteine. O-Acetyl-L-serine + Hydrogen sulfide <=> L-Cysteine + Acetate (R00897, EC 2.5.1.47). Catalysed by cysteine synthase: cysK (RB151_027690).
* Links Tetrathionate and Thiosulfate. Tetrathionate + 2 e- <=> 2 Thiosulfate (R10150). Catalysed by tetrathionate reductase subunit A: ttrA (RB151_014280); tetrathionate reductase subunit B: ttrB (RB151_014260); tetrathionate reductase subunit C: ttrC (RB151_014270).

## Modules complete in this genome
* Cysteine biosynthesis, serine => cysteine (M00021)
* Assimilatory sulfate reduction, sulfate => H2S (M00176)
